D-Glutamine and D-glutamate metabolism in Prevotella pallens
Subsystem of 60133.73 (emmamglass/ProbioticsAndWomensHealth), a genome-scale metabolic model of Prevotella pallens. It holds 3 reactions and 3 genes.
The model file names no subsystems; reactions are grouped by the subsystem or pathway that their identifiers have in BiGG, VMH, KEGG or MetaCyc, so a group may be only a fragment of its pathway.
Identifiers like pit:PIN17_A0314 are KEGG genes, often of other species, which seem to stand in for this genome's matching genes.

1. UDP-N-acetylmuramate:L-alanine ligase (ADP-forming) (rxn02286_c), EC 6.3.2.8
   UDP-MurNAc + ATP + L-Alanine -> ADP + Phosphate + H+ + UDP-N-acetylmuramoyl-L-alanine  (cytosol)
   Genes: pit:PIN17_A0314

2. UDP-N-acetylmuramoyl-L-alanine:D-glutamate ligase(ADP-forming) (rxn02008_c), EC 6.3.2.9
   UDP-N-acetylmuramoyl-L-alanine + D-Glutamate + ATP -> UDP-N-acetylmuramoyl-L-alanyl-D-glutamate + ADP + Phosphate + H+  (cytosol)
   Genes: pit:PIN17_A0317

3. Glutamate Racemase (rxn00193_c), EC 5.1.1.3
   L-Glutamate <-> D-Glutamate  (cytosol)
   Genes: pit:PIN17_A0678